Cardiolipin Biosynthesis CL(i-12:0/a-25:0/a-17:0/i-22:0)[rac] (SMP0371722)

Organism: Homo sapiens
Category: Metabolite Pathway / Metabolic

Description:
Cardiolipin (CL) is an important component of the inner mitochondrial membrane where it constitutes about 20% of the total lipid composition. It is essential for the optimal function of numerous enzymes that are involved in mitochondrial energy metabolism (Wikipedia). Cardiolipin biosynthesis occurs mainly in the mitochondria, but there also exists an alternative synthesis route for CDP-diacylglycerol that takes place in the endoplasmic reticulum. This second route may supplement this pathway. All membrane-localized enzymes are coloured dark green in the image. First, dihydroxyacetone phosphate (or glycerone phosphate) from glycolysis is used by the cytosolic enzyme glycerol-3-phosphate dehydrogenase [NAD(+)] to synthesize sn-glycerol 3-phosphate. Second, the mitochondrial outer membrane enzyme glycerol-3-phosphate acyltransferase esterifies an acyl-group to the sn-1 position of sn-glycerol 3-phosphate to form 1-acyl-sn-glycerol 3-phosphate (lysophosphatidic acid or LPA). Third, the enzyme 1-acyl-sn-glycerol-3-phosphate acyltransferase converts LPA into phosphatidic acid (PA or 1,2-diacyl-sn-glycerol 3-phosphate) by esterifying an acyl-group to the sn-2 position of the glycerol backbone. PA is then transferred to the inner mitochondrial membrane to continue cardiolipin synthesis. Fourth, magnesium-dependent phosphatidate cytidylyltransferase catalyzes the conversion of PA into CDP-diacylglycerol. Fifth, CDP-diacylglycerol--glycerol-3-phosphate 3-phosphatidyltransferase synthesizes phosphatidylglycerophosphate (PGP). Sixth, phosphatidylglycerophosphatase and protein-tyrosine phosphatase dephosphorylates PGP to form phosphatidylglycerol (PG). Last, cardiolipin synthase catalyzes the synthesis of cardiolipin by transferring a phosphatidyl group from a second CDP-diacylglycerol to PG. It requires a divalent metal cation cofactor.

Reactions among these elements:
1. Dihydroxyacetone phosphate + NADH => Glycerol 3-phosphate + NAD; enzyme: Glycerol-3-phosphate dehydrogenase [NAD(+)], cytoplasmic (GPD1)
2. Isododecanoyl-CoA + Glycerol 3-phosphate => Coenzyme A + LysoPA(i-12:0/0:0); enzyme: Glycerol-3-phosphate acyltransferase (GPAM)
3. LysoPA(i-12:0/0:0) + Anteisopentacosanoyl-CoA => PA(i-12:0/a-25:0) + Coenzyme A; enzyme: 1-Acyl-sn-glycerol-3-phosphate acyltransferase epsilon (AGPAT5)
4. Cytidine triphosphate + PA(i-12:0/a-25:0) => Pyrophosphate + CDP-DG(i-12:0/a-25:0); enzyme: Phosphatidate cytidylyltransferase 2 (CDS2)
5. CDP-DG(i-12:0/a-25:0) + Glycerol 3-phosphate => PGP(i-12:0/a-25:0) + Cytidine monophosphate; enzyme: CDP-diacylglycerol--glycerol-3-phosphate 3-phosphatidyltransferase, mitochondrial (PGS1)

Proteins:
Glycerol-3-phosphate dehydrogenase [NAD(+)], cytoplasmic (GPD1, P21695); 1-Acyl-sn-glycerol-3-phosphate acyltransferase epsilon (AGPAT5, Q9NUQ2); Phosphatidate cytidylyltransferase 2 (CDS2, O95674); CDP-diacylglycerol--glycerol-3-phosphate 3-phosphatidyltransferase, mitochondrial (PGS1, Q32NB8); Phosphatidylglycerophosphatase and protein-tyrosine phosphatase 1 (PTPMT1, Q8WUK0); Cardiolipin synthase (CRLS1, Q9UJA2); Glycerol-3-phosphate acyltransferase

Genes in the diagram:
GPAM

Metabolites:
Anteisopentacosanoyl-CoA; CDP-DG(a-17:0/i-22:0); CDP-DG(i-12:0/a-25:0); Coenzyme A; Cytidine monophosphate; Cytidine triphosphate; Dihydroxyacetone phosphate; Glycerol 3-phosphate; Hydrogen Ion; Isododecanoyl-CoA; LysoPA(i-12:0/0:0); NAD; NADH; PA(i-12:0/a-25:0); PG(16:0/16:0); PGP(i-12:0/a-25:0); Phosphate; Pyrophosphate; Water

References:
PMID 16678169, PMID 21173190, PMID 22409430, PMID 16460752, PMID 24549054, PMID 7772607, PMID 14702039, PMID 17974005